Starch and sucrose metabolism - Listeria monocytogenes EGD (serotype 1/2a)
KEGG pathway lmod00500
Organism: Listeria monocytogenes EGD (serotype 1/2a) (Prokaryotes > Bacteria > Bacilli > Listeria)
The steps and any description are KEGG's general ones. This genome's genes are matched to them by orthology.
Class: Metabolism > Carbohydrate metabolism

## Reactions
  D-Glucose 1-phosphate => UDP-glucose. UTP + D-Glucose 1-phosphate <=> Diphosphate + UDP-glucose (R00289, EC 2.7.7.9). Catalysed by UTP--glucose-1-phosphate uridylyltransferase: LMON_1088.
  D-Glucose 1-phosphate <=> D-Glucose 6-phosphate (R08639, EC 5.4.2.2). Catalysed by phosphoglucomutase: LMON_2487.
  D-Glucose => D-Glucose 6-phosphate. ATP + D-Glucose <=> ADP + D-Glucose 6-phosphate (R00299, EC 2.7.1.2). Catalysed by glucokinase: LMON_1402.
  beta-D-Glucose 1-phosphate <=> D-Glucose 6-phosphate (R11310, EC 5.4.2.6). Catalysed by beta-phosphoglucomutase: LMON_2850.
  D-Glucose 6-phosphate <=> D-Fructose 6-phosphate (R00771, EC 5.3.1.9). Catalysed by glucose-6-phosphate isomerase: pgi (LMON_2379).
  alpha,alpha-Trehalose => alpha,alpha'-Trehalose 6-phosphate. alpha,alpha-Trehalose + Protein N(pi)-phospho-L-histidine <=> alpha,alpha'-Trehalose 6-phosphate + Protein histidine (R02780, EC 2.7.1.201). Catalysed by sugar PTS system EIIA component: LMON_1027; trehalose PTS system EIIBC or EIIBCA component: LMON_1316.
  Cellobiose => D-Glucose. Cellobiose + H2O <=> 2 D-Glucose (R00306, EC 3.2.1.21). Catalysed by beta-glucosidase: LMON_0380.
  Cellobiose => 6-Phospho-beta-D-glucosyl-(1,4)-D-glucose. Protein N(pi)-phospho-L-histidine + Cellobiose <=> Protein histidine + 6-Phospho-beta-D-glucosyl-(1,4)-D-glucose (R11172, EC 2.7.1.205). Catalysed by cellobiose PTS system EIIA component: LMON_0312, LMON_0878, LMON_0923, PTS (LMON_1784), LMON_2334, PTS (LMON_2708), LMON_2788, LMON_2800; cellobiose PTS system EIIB component: LMON_0310, LMON_0382, LMON_0879, LMON_0921, LMON_1105, LMON_1785, LMON_2385, LMON_2706, LMON_2785, LMON_2802; cellobiose PTS system EIIC component: LMON_0035, LMON_0309, LMON_0381, LMON_0880, LMON_0908, LMON_0922, LMON_2707, LMON_2731, LMON_2786, LMON_2803.
  6-Phospho-beta-D-glucosyl-(1,4)-D-glucose => D-Glucose 6-phosphate + D-Glucose. 6-Phospho-beta-D-glucosyl-(1,4)-D-glucose + H2O <=> D-Glucose + D-Glucose 6-phosphate (R00839, EC 3.2.1.86). Catalysed by 6-phospho-beta-glucosidase: LMON_0521; 6-phospho-beta-glucosidase: LMON_0019, LMON_0269, LMON_0327.
  Cellodextrin => Cellobiose + D-Glucose. Cellodextrin + (n-2) H2O <=> (n-2) D-Glucose + Cellobiose (R02887, EC 3.2.1.21). Catalysed by beta-glucosidase: LMON_0380.
  Starch <=> Dextrin + Maltose (R02112, EC 3.2.1.133). Catalysed by cyclomaltodextrinase / maltogenic alpha-amylase / neopullulanase: LMON_2200.
  Maltose => D-Glucose. Maltose + H2O <=> 2 D-Glucose (R00028, EC 3.2.1.20). Catalysed by alpha-glucosidase: LMON_0181.
  Maltose => D-Glucose + beta-D-Glucose 1-phosphate. Maltose + Orthophosphate <=> D-Glucose + beta-D-Glucose 1-phosphate (R01555, EC 2.4.1.8). Catalysed by maltose phosphorylase: LMON_2195.
  Maltose => Maltose 6'-phosphate. Protein N(pi)-phospho-L-histidine + Maltose <=> Protein histidine + Maltose 6'-phosphate (R04111, EC 2.7.1.208). Catalysed by sugar PTS system EIIA component: LMON_1027.
  Dextrin => D-Glucose. Dextrin + H2O <=> D-Glucose + Dextrin (R01791, EC 3.2.1.10). Catalysed by oligo-1,6-glucosidase: LMON_0182.
  Cyclomaltodextrin => Maltodextrin. Cyclomaltodextrin + H2O <=> Maltodextrin (R03122, EC 3.2.1.54). Catalysed by cyclomaltodextrinase / maltogenic alpha-amylase / neopullulanase: LMON_2200.
  Maltodextrin => Maltose. Maltodextrin + H2O <=> Maltose (R11262, EC 3.2.1.133). Catalysed by cyclomaltodextrinase / maltogenic alpha-amylase / neopullulanase: LMON_2200.
  Sucrose => D-Glucose + D-Fructose. Sucrose + H2O <=> D-Fructose + D-Glucose (R00801, EC 3.2.1.10, 3.2.1.20). Catalysed by oligo-1,6-glucosidase: LMON_0182; alpha-glucosidase: LMON_0181.
  D-Fructose => D-Fructose 6-phosphate. ATP + D-Fructose <=> ADP + D-Fructose 6-phosphate (R00760, EC 2.7.1.4). Catalysed by fructokinase: LMON_0817.
  Isomaltose => D-Glucose. Isomaltose + H2O <=> alpha-D-Glucose + D-Glucose (R01718, EC 3.2.1.10). Catalysed by oligo-1,6-glucosidase: LMON_0182.
  beta-D-Glucoside => D-Glucose. beta-D-Glucoside + H2O <=> D-Glucose + ROH (R03527, EC 3.2.1.21). Catalysed by beta-glucosidase: LMON_0380.
